blankName (saracardoso/Metabolic_Models): genome-scale metabolic model of Homo sapiens
File SMC01_SMC01-T_Memory CD4 Tcells.xml.gz in the GitHub repository saracardoso/Metabolic_Models.

The model has 11894 reactions, 7131 metabolites and 3052 genes. Metabolites by compartment: cytosol 2708, extracellular 1599, mitochondria 817, endoplasmic reticulum 783, peroxisome 422, lysosome 395, Golgi apparatus 286, nucleus 120, inner mitochondria 1.

Subsystems (reactions, genes):
- Transport reactions: 4034, 586
- Exchange/demand reactions: 1497, 0
- Drug metabolism: 572, 55
- Fatty acid oxidation: 455, 65
- Peptide metabolism: 242, 0
- Bile acid biosynthesis: 230, 97
- Formation and hydrolysis of cholesterol esters: 173, 4
- Leukotriene metabolism: 169, 205
- Carnitine shuttle (endoplasmic reticular): 131, 7
- Xenobiotics metabolism: 122, 98
- Sphingolipid metabolism: 120, 134
- Nucleotide metabolism: 118, 159
- Arachidonic acid metabolism: 118, 107
- Carnitine shuttle (mitochondrial): 112, 8
- Phenylalanine, tyrosine and tryptophan biosynthesis: 106, 109
- Purine metabolism: 104, 138
- Glycerophospholipid metabolism: 94, 109
- Inositol phosphate metabolism: 87, 108
- N-glycan metabolism: 84, 69
- Keratan sulfate degradation: 76, 13
- Omega-3 fatty acid metabolism: 75, 53
- Glycerolipid metabolism: 74, 66
- Pyrimidine metabolism: 73, 75
- Steroid metabolism: 73, 92
- Fatty acid activation (cytosolic): 67, 17
- Arginine and proline metabolism: 65, 53
- Glycine, serine and threonine metabolism: 63, 50
- Retinol metabolism: 63, 99
- Fatty acid biosynthesis: 62, 22
- Acyl-CoA hydrolysis: 62, 8
- Estrogen metabolism: 62, 71
- Folate metabolism: 62, 18
- Prostaglandin biosynthesis: 61, 39
- Beta oxidation of even-chain fatty acids (mitochondrial): 59, 13
- Keratan sulfate biosynthesis: 59, 22
- Cholesterol metabolism: 57, 31
- Carnitine shuttle (cytosolic): 56, 3
- Fatty acid activation (endoplasmic reticular): 55, 11
- Tyrosine metabolism: 53, 40
- Miscellaneous: 53, 68
- Valine, leucine, and isoleucine metabolism: 52, 48
- Beta oxidation of even-chain fatty acids (peroxisomal): 50, 9
- Blood group biosynthesis: 49, 16
- Tricarboxylic acid cycle and glyoxylate/dicarboxylate metabolism: 47, 53
- Chondroitin / heparan sulfate biosynthesis: 45, 44
- Vitamin E metabolism: 45, 55
- Chondroitin sulfate degradation: 44, 17
- Glycolysis / Gluconeogenesis: 40, 81
- Cysteine and methionine metabolism: 40, 39
- Glycosphingolipid biosynthesis-lacto and neolacto series: 40, 25
- Omega-6 fatty acid metabolism: 39, 38
- Starch and sucrose metabolism: 38, 31
- Beta oxidation of unsaturated fatty acids (n-9) (peroxisomal): 38, 9
- Beta oxidation of odd-chain fatty acids (mitochondrial): 38, 12
- Alanine, aspartate and glutamate metabolism: 37, 37
- Lysine metabolism: 37, 46
- Protein degradation: 35, 21
- Pyruvate metabolism: 33, 47
- Bile acid recycling: 33, 16
- Amino sugar and nucleotide sugar metabolism: 32, 31
- Fatty acid biosynthesis (unsaturated): 32, 15
- Glycosphingolipid biosynthesis-ganglio series: 32, 24
- Nicotinate and nicotinamide metabolism: 32, 48
- Fatty acid biosynthesis (even-chain): 30, 6
- Eicosanoid metabolism: 30, 32
- Heparan sulfate degradation: 30, 13
- Pentose phosphate pathway: 29, 29
- Fatty acid biosynthesis (odd-chain): 29, 1
- Linoleate metabolism: 29, 61
- Androgen metabolism: 29, 23
- Glycosylphosphatidylinositol (GPI)-anchor biosynthesis: 29, 25
- Vitamin D metabolism: 28, 10
- Cholesterol biosynthesis 1 (Bloch pathway): 27, 21
- Biopterin metabolism: 27, 12
- Pool reactions: 25, 19
- Protein assembly: 24, 13
- Beta oxidation of poly-unsaturated fatty acids (mitochondrial): 22, 11
- Galactose metabolism: 21, 29
- Propanoate metabolism: 21, 45
- Acylglycerides metabolism: 21, 39
- Beta oxidation of phytanic acid (peroxisomal): 21, 24
- Beta oxidation of unsaturated fatty acids (n-9) (mitochondrial): 21, 14
- Glycosphingolipid metabolism: 21, 78
- Isolated: 21, 474
- Aminoacyl-tRNA biosynthesis: 20, 20
- Fatty acid elongation (even-chain): 20, 15
- O-glycan metabolism: 19, 33
- Beta oxidation of di-unsaturated fatty acids (n-6) (peroxisomal): 19, 11
- Beta oxidation of di-unsaturated fatty acids (n-6) (mitochondrial): 19, 16
- Pantothenate and CoA biosynthesis: 19, 15
- Porphyrin metabolism: 18, 18
- Fructose and mannose metabolism: 17, 27
- Glutathione metabolism: 17, 33
- Beta oxidation of unsaturated fatty acids (n-7) (mitochondrial): 17, 14
- Cholesterol biosynthesis 3 (Kandustch-Russell pathway): 16, 9
- Pentose and glucuronate interconversions: 15, 13
- Histidine metabolism: 15, 45
- Tryptophan metabolism: 14, 19
- Biotin metabolism: 14, 4
- Beta-alanine metabolism: 13, 19
- Beta oxidation of branched-chain fatty acids (mitochondrial): 13, 10
- Serotonin and melatonin biosynthesis: 13, 29
- Metabolism of other amino acids: 12, 9
- Fatty acid elongation (odd-chain): 12, 15
- Fatty acid desaturation (even-chain): 12, 6
- Dietary fiber binding: 12, 0
- Glucocorticoid biosynthesis: 11, 8
- Ascorbate and aldarate metabolism: 11, 8
- Vitamin B6 metabolism: 11, 8
- Oxidative phosphorylation: 10, 100
- ROS detoxification: 10, 4
- Terpenoid backbone biosynthesis: 10, 8
- Glycosphingolipid biosynthesis-globo series: 10, 13
- Ubiquinone synthesis: 10, 3
- Artificial reactions: 9, 0
- Protein modification: 8, 205
- Sulfur metabolism: 8, 7
- C5-branched dibasic acid metabolism: 8, 3
- Carnitine shuttle (peroxisomal): 8, 7
- Beta oxidation of unsaturated fatty acids (n-7) (peroxisomal): 8, 9
- Ether lipid metabolism: 8, 40
- Phosphatidylinositol phosphate metabolism: 8, 9
- Butanoate metabolism: 7, 18
- Riboflavin metabolism: 6, 13
- Thiamine metabolism: 6, 3
- Vitamin A metabolism: 6, 7
- Phenylalanine metabolism: 6, 3
- Cholesterol biosynthesis 2: 4, 3
- Heme synthesis: 4, 2
- Vitamin B12 metabolism: 3, 2
- Heme degradation: 3, 3
- CoA synthesis: 3, 1
- Fatty acid desaturation (odd-chain): 2, 2
- Urea cycle: 2, 1
- Hippurate metabolism: 2, 0
- Lipoic acid metabolism: 1, 1
- Beta oxidation of odd-chain fatty acids (peroxisomal): 1, 0
- Vitamin C metabolism: 1, 0
- Vitamin B2 metabolism: 1, 1
- CoA catabolism: 1, 0

Biomass reaction Protein pool for biomass reaction: 0.0721 glycyl-tRNA(gly) + 0.0801 L-alanyl-tRNA(ala) + 0.0512 L-arginyl-tRNA(arg) + 0.0375 L-asparaginyl-tRNA(asn) + 0.0556 L-aspartyl-tRNA(asp) + 0.0183 L-cysteinyl-tRNA(cys) + 0.0428 L-glutaminyl-tRNA(gln) + 0.0783 L-glutamyl-tRNA(glu) + 0.0228 L-histidyl-tRNA(his) + 0.0442 L-isoleucyl-tRNA(ile) + 0.0911 L-leucyl-tRNA(leu) + 0.0719 L-lysyl-tRNA(lys) + 0.0222 L-methionyl-tRNA(met) + 0.0368 L-phenylalanyl-tRNA(phe) + 0.051 L-prolyl-tRNA(pro) + 0.0661 L-seryl-tRNA(ser) + 0.0535 L-threonyl-tRNA(thr) + 0.0098 L-tryptophanyl-tRNA(trp) + 0.0281 L-tyrosyl-tRNA(tyr) + 0.0667 L-valyl-tRNA(val) => 0.0801 tRNA(ala) + 0.0512 tRNA(arg) + 0.0375 tRNA(asn) + 0.0556 tRNA(asp) + 0.0183 tRNA(cys) + 0.0428 tRNA(gln) + 0.0783 tRNA(glu) + 0.0721 tRNA(gly) + 0.0228 tRNA(his) + 0.0442 tRNA(ile) + 0.0911 tRNA(leu) + 0.0719 tRNA(lys) + 0.0222 tRNA(met) + 0.0368 tRNA(phe) + 0.051 tRNA(pro) + 0.0661 tRNA(ser) + 0.0535 tRNA(thr) + 0.0098 tRNA(trp) + 0.0281 tRNA(tyr) + 0.0667 tRNA(val) + protein pool biomass

Biomass reaction Lipid pool for biomass reaction: 0.1155 cholesterol + 0.0115 cholesterol-ester pool + 0.0205 CL pool + 0.5029 PC-LD pool + 0.1905 PE-LD pool + 0.0692 PI pool + 0.019 PS-LD pool + 0.0613 SM pool + 0.0096 PG-CL pool => lipid pool biomass